Pyruvate metabolism in an organism or community that the file does not name
Subsystem of Erysipelatoclostridium_2 (cgj-tang/MAMBO_MCMC_run), a genome-scale metabolic model of an organism or community that the file does not name. It holds 6 reactions and 9 genes.
The model file names no subsystems; reactions are grouped by the subsystem or pathway that their identifiers have in BiGG, VMH, KEGG or MetaCyc, so a group may be only a fragment of its pathway.

1. S Lactoylglutathione methylglyoxal lyase isomerizing (rxn01834_c0), EC 4.4.1.5
   (R)-S-Lactoylglutathione <=> GSH + 2-Oxopropanal  (cytosol_0)
   Genes: kb|g.1526.peg.845

2. Acetyl-CoA:formate C-acetyltransferase (rxn00157_c0), EC 2.3.1.54
   Acetyl-CoA + Formate <=> CoA + Pyruvate  (cytosol_0)
   Genes: ((kb|g.1526.peg.2455) or (kb|g.1526.peg.1732)) or ((kb|g.1526.peg.1300) or (kb|g.1526.peg.1257))

3. Lactate ferricytochrome c 2 oxidoreductase (rxn00146_c0), EC 1.1.2.4
   2 Cytochrome c3+ + D-Lactate <=> Pyruvate + 2 H+ + 2 Cytochrome c2+  (cytosol_0)
   Genes: (kb|g.1526.peg.546) or (kb|g.1526.peg.299)

4. (S)-Lactate:ferricytochrome-c 2-oxidoreductase (rxn00145_c0), EC 1.1.2.3
   2 Cytochrome c3+ + L-Lactate <=> Pyruvate + 2 H+ + 2 Cytochrome c2+  (cytosol_0)
   Genes: kb|g.1526.peg.2128

5. Lactate NAD oxidoreductase (rxn00500_c0), EC 1.1.1.28
   NAD + D-Lactate <=> NADH + Pyruvate + H+  (cytosol_0)
   Genes: (kb|g.1526.peg.546) or (kb|g.1526.peg.299)

6. ATP:pyruvate,orthophosphate phosphotransferase (rxn00151_c0), EC 2.7.9.1
   ATP + Phosphate + Pyruvate + H+ <=> PPi + AMP + Phosphoenolpyruvate  (cytosol_0)
   Genes: kb|g.1526.peg.1106

Genes: kb|g.1526.peg.845, kb|g.1526.peg.2455, kb|g.1526.peg.1732, kb|g.1526.peg.1300, kb|g.1526.peg.1257, kb|g.1526.peg.546, kb|g.1526.peg.299, kb|g.1526.peg.2128, kb|g.1526.peg.1106